Cardiolipin Biosynthesis CL(18:0/18:1(11Z)/18:1(9Z)/16:0) (SMP0078318, PW079334)

Organism: Bos taurus
Category: Metabolite Pathway / Metabolic
Propagated by homology from SMP0028120

Summary
Cardiolipin (CL) is an important component of the inner mitochondrial membrane where it constitutes about 20% of the total lipid composition. It is essential for the optimal function of numerous enzymes that are involved in mitochondrial energy metabolism. (Wikipedia) Cardiolipin biosynthesis occurs mainly in the mitochondria, but there also exists an alternative synthesis route for CDP-diacylglycerol that takes place in the endoplasmic reticulum. This second route may supplement this pathway. All membrane-localized enzymes are coloured dark green in the image. First, dihydroxyacetone phosphate (or glycerone phosphate) from glycolysis is used by the cytosolic enzyme glycerol-3-phosphate dehydrogenase [NAD(+)] to synthesize sn-glycerol 3-phosphate. Second, the mitochondrial outer membrane enzyme glycerol-3-phosphate acyltransferase esterifies an acyl-group to the sn-1 position of sn-glycerol 3-phosphate to form 1-acyl-sn-glycerol 3-phosphate (lysophosphatidic acid or LPA). Third, the enzyme 1-acyl-sn-glycerol-3-phosphate acyltransferase converts LPA into phosphatidic acid (PA or 1,2-diacyl-sn-glycerol 3-phosphate) by esterifying an acyl-group to the sn-2 position of the glycerol backbone. PA is then transferred to the inner mitochondrial membrane to continue cardiolipin synthesis. Fourth, magnesium-dependent phosphatidate cytidylyltransferase catalyzes the conversion of PA into CDP-diacylglycerol. Fifth, CDP-diacylglycerol--glycerol-3-phosphate 3-phosphatidyltransferase synthesizes phosphatidylglycerophosphate (PGP). Sixth, phosphatidylglycerophosphatase and protein-tyrosine phosphatase dephosphorylates PGP to form phosphatidylglycerol (PG). Last, cardiolipin synthase catalyzes the synthesis of cardiolipin by transferring a phosphatidyl group from a second CDP-diacylglycerol to PG. It requires a divalent metal cation cofactor.

Reactions and transport
1. NADH + Dihydroxyacetone phosphate + Hydrogen Ion => NAD + Glycerol 3-phosphate; catalysed by Glycerol-3-phosphate dehydrogenase [NAD(+)], cytoplasmic (GPD1)
2. Stearoyl-CoA + Glycerol 3-phosphate => Coenzyme A + LPA(18:0/0:0); catalysed by Dihydroxyacetone phosphate acyltransferase (GNPAT)
3. LPA(18:0/0:0) + cis-Vaccenoyl-CoA => Coenzyme A + PA(18:0/18:1(11Z)); catalysed by 1-acyl-sn-glycerol-3-phosphate acyltransferase delta (AGPAT4)
4. Transport: PA(18:0/18:1(11Z)) [Mitochondrial Outer Membrane] => PA(18:0/18:1(11Z)) [Mitochondrial Inner Membrane]
5. Cytidine triphosphate + PA(18:0/18:1(11Z)) => CDP-DG(18:0/18:1(11Z)) + Pyrophosphate; catalysed by Phosphatidate cytidylyltransferase 2 (CDS2); EC 2.7.7.41
6. CDP-DG(18:0/18:1(11Z)) + Glycerol 3-phosphate => Cytidine monophosphate + PGP(18:0/18:1(11Z)); catalysed by CDP-diacylglycerol--glycerol-3-phosphate 3-phosphatidyltransferase, mitochondrial (PGS1); EC 2.7.8.5
7. Water + PGP(18:0/18:1(11Z)) => PG(18:0/18:1(11Z)) + Phosphate; catalysed by Protein tyrosine phosphatase, mitochondrial 1 (PTPMT1)
8. CDP-DG(18:1(9Z)/16:0) + PG(18:0/18:1(11Z)) => Cytidine monophosphate + CL(18:0/18:1(11Z)/18:1(9Z)/16:0); catalysed by CRLS1 protein (CRLS1)

Linked pathways
Glycolysis via Dihydroxyacetone phosphate

Proteins
Glycerol-3-phosphate dehydrogenase [NAD(+)], cytoplasmic (GPD1, Q5EA88); Phosphatidate cytidylyltransferase 2 (CDS2, A0JNC1); Dihydroxyacetone phosphate acyltransferase (GNPAT, A4IF87); CDP-diacylglycerol--glycerol-3-phosphate 3-phosphatidyltransferase, mitochondrial (PGS1, Q2KJ28); CRLS1 protein (CRLS1, A5PJS7); Protein tyrosine phosphatase, mitochondrial 1 (PTPMT1, Q2NKZ7); 1-acyl-sn-glycerol-3-phosphate acyltransferase delta (AGPAT4, Q5E9R2)

Metabolites
CDP-DG(18:0/18:1(11Z)); CDP-DG(18:1(9Z)/16:0); CL(18:0/18:1(11Z)/18:1(9Z)/16:0); Coenzyme A; Cytidine monophosphate; Cytidine triphosphate; Dihydroxyacetone phosphate; Glycerol 3-phosphate; Hydrogen Ion; LPA(18:0/0:0); NAD; NADH; PA(18:0/18:1(11Z)); PG(18:0/18:1(11Z)); PGP(18:0/18:1(11Z)); Phosphate; Pyrophosphate; Stearoyl-CoA; Water; cis-Vaccenoyl-CoA

References
PMID 22409430, PMID 16305752, PMID 19393038